Cardiolipin Biosynthesis CL(14:0/15:1(11Z)/15:1(9Z)/26:1(11Z)) (SMP0007960, PW008818)

Organism: Saccharomyces cerevisiae
Category: Metabolite Pathway / Metabolic

Summary:
The biosynthesis of cardiolipin (CL) begins in the endoplasmic reticulum. Glycerone phosphate interacts with an NADPH resulting in the release of NADP and glycerol 3-phosphate. Glycerol 3-phosphate reacts with glycerol-3-phosphate O-acyltransferase resulting in the release of 1-acyl-sn-glycerol 3-phosphate (lysophosphatidic acid or LysoPA). The resulting compound reacts with an acyl-CoA via lysophosphatidate acyltransferase, resulting in the release of a phosphatidic acid (PA or 1,2-diacyl-sn-glycerol 3-phosphate). Phosphatidic acid is transported to the mitochondrial outer membrane. Once in, it gets transported into the mitochondrial inner membrane. The phosphatidic acid reacts with cytidine triphosphate through a phosphatidate cytidyltransferase resulting in the release of a CDP-diacylglycerol (CDP-DG). The resulting compound reacts with a glycerol 3-phosphate through a CDP-diacylglycerol-glycerol-3-phosphate 3-phosphatidyltransferase resulting in the release of cytidine monophosphate and phosphatidylglycerophosphate (PGP). PGP reacts with phosphatidylglycerophosphatase GEP4 resulting in the release of phosphatidylglycerol (PG). PG reacts with a CDP-DG through a cardiolipin synthase resulting in the release of CL and cytidine monophosphate. Cardiolipin remodelling begins with the removal of an acyl chain to form 1-monolysocardiolipin (1-MLCL) via the lipase Cld1p. This is followed by the enzyme Taz1p transferring an acyl chain from a phospholipid (e.g. phosphatidylcholine) to reform cardiolipin.

Proteins:
Glycerol-3-phosphate O-acyltransferase 2 (GPT2, P36148); Glycerol-3-phosphate O-acyltransferase 1 (SCT1, P32784); acyl-CoA:lyso-phospholipid acyltransferase (ALE1, Q08548); Probable 1-acyl-sn-glycerol-3-phosphate acyltransferase (SLC1, P33333); Lipase 4 (TGL4, P36165); Lysophosphatidic acid:oleoyl-CoA acyltransferase 1 (LOA1, Q06508); Lipase 5 (TGL5, Q12043); CDP-diacylglycerol--glycerol-3-phosphate 3-phosphatidyltransferase (PGS1, P25578); Phosphatidate cytidylyltransferase, mitochondrial (TAM41, P53230); Phosphatidylglycerophosphatase GEP4, mitochondrial (GEP4, P38812); Protein UPS1, mitochondrial (UPS1, Q05776); Mitochondrial distribution and morphology protein 34 (MDM34, P53083); Phosphatidate cytidylyltransferase (CDS1, P38221); Mitochondrial distribution and morphology protein 35 (MDM35, O60200); Maintenance of mitochondrial morphology protein 1 (MMM1, P41800); Mitochondrial distribution and morphology protein 10 (MDM10, P18409); Mitochondrial distribution and morphology protein 12 (MDM12, Q92328); Cardiolipin synthase (CMP-forming) (CRD1, Q07560); lipase Cldp1 (CENPK1137D_3078, N1P9W4); transacylase Taz1p (CENPK1137D_1833, N1NWI7)

Metabolites:
(2E)-Hexadecenoyl-CoA; 1-MLCL(0:0/16:0/16:0/16:0); 1-palmitoylglycerol 3-phosphate; 2-MLCL(16:0/16:0/16:0/0:0); CDP-DG(14:0/15:1(11Z)); CDP-DG(15:1(9Z)/26:1(11Z)); CL(14:0/15:1(11Z)/15:1(9Z)/26:1(11Z)); Coenzyme A; Cytidine monophosphate; Cytidine triphosphate; Glycerol 3-phosphate; Glycerone phosphate; Hydrogen Ion; NADP; NADPH; PA(14:0/15:1(11Z)); PG(16:0/16:0); PGP(16:0/16:0); Palmityl-CoA; Phosphate; Pyrophosphate; Water

Steps:
1. Hydrogen Ion + Glycerone phosphate + NADPH => NADP + Glycerol 3-phosphate
2. (2E)-Hexadecenoyl-CoA + Glycerol 3-phosphate => Coenzyme A + 1-palmitoylglycerol 3-phosphate; catalysed by Glycerol-3-phosphate O-acyltransferase (GPT2, SCT1)
3. Palmityl-CoA + 1-palmitoylglycerol 3-phosphate => Coenzyme A + PA(14:0/15:1(11Z)); catalysed by oleoyl-CoA: lysophosphatidate acyltransferase (LOA1, ALE1, TGL4, SLC1, TGL5)
4. Transport: PA(14:0/15:1(11Z)) [Mitochondrial Outer Membrane] => PA(14:0/15:1(11Z)) [Inner Membrane]; transporter: Ups1/Mdm35p heterodimer (UPS1, MDM35)
5. Transport: PA(14:0/15:1(11Z)) [Endoplasmic Reticulum] => PA(14:0/15:1(11Z)) [Mitochondrial Outer Membrane]; transporter: ERMES COMPLEX (MMM1, MDM12, MDM10, MDM34)
6. Cytidine triphosphate + PA(14:0/15:1(11Z)) + Hydrogen Ion => CDP-DG(14:0/15:1(11Z)) + Pyrophosphate; catalysed by Phosphatidate cytidylyltransferase (CDS1, TAM41); EC 2.7.7.41
7. CDP-DG(14:0/15:1(11Z)) + Glycerol 3-phosphate => Cytidine monophosphate + PGP(16:0/16:0) + Hydrogen Ion; catalysed by CDP-diacylglycerol--glycerol-3-phosphate 3-phosphatidyltransferase (PGS1); EC 2.7.8.5
8. Water + PGP(16:0/16:0) => PG(16:0/16:0) + Phosphate; catalysed by Phosphatidylglycerophosphatase GEP4, mitochondrial (GEP4); EC 3.1.3.27
9. CDP-DG(15:1(9Z)/26:1(11Z)) + PG(16:0/16:0) => Cytidine monophosphate + Hydrogen Ion + CL(14:0/15:1(11Z)/15:1(9Z)/26:1(11Z)); catalysed by Cardiolipin synthase (CMP-forming) (CRD1); EC 2.7.8.41
10. CL(14:0/15:1(11Z)/15:1(9Z)/26:1(11Z)) => CL(14:0/15:1(11Z)/15:1(9Z)/26:1(11Z)) (the change is not specified)
11. CL(14:0/15:1(11Z)/15:1(9Z)/26:1(11Z)) => 1-MLCL(0:0/16:0/16:0/16:0); catalysed by lipase Cldp1 (CENPK1137D_3078)
12. 1-MLCL(0:0/16:0/16:0/16:0) => 2-MLCL(16:0/16:0/16:0/0:0)
13. 2-MLCL(16:0/16:0/16:0/0:0) => 2-MLCL(16:0/16:0/16:0/0:0) (the change is not specified)
14. 2-MLCL(16:0/16:0/16:0/0:0) => CL(14:0/15:1(11Z)/15:1(9Z)/26:1(11Z)); catalysed by transacylase Taz1p (CENPK1137D_1833)

References:
PMID 8196651, PMID 7961476, PMID 15210723, PMID 7476212, PMID 8789261, PMID 9169874, PMID 11544256, PMID 8196765, PMID 24374639, PMID 7608137, PMID 1332308, PMID 8972579, PMID 8203164